One subsystem of Path2Models BMID000000141271, a genome-scale metabolic model of Mycoplasma bovis (strain ATCC 25523 / PG45): 2 reactions and 2 genes.
The model assigns no subsystems; reactions are grouped by the KEGG pathway of their KEGG reaction, so a group may be only a fragment of its pathway. Arrows are two-way because the pipeline did not curate directions.

reaction | equation | compartment | EC | gene rule | PMID
L-cysteine:[ThiI] sulfurtransferase | L-cysteine zwitterion + [Enzyme]-cysteine ⇌ L-alanine zwitterion + [Enzyme]-S-sulfanylcysteine | intracellular | 2.8.1.7 | MBOVPG45_RS00395 [MBOVPG45_0081] | -
R07461 | [Enzyme]-S-sulfanylcysteine + C15813 ⇌ C15814 | intracellular | - | thiI [MBOVPG45_0140] | -

Genes: thiI, MBOVPG45_RS00395

Subsystem: Thiamine metabolism